One subsystem of AGORA2 Streptococcus agalactiae LMG 15081, a genome-scale metabolic model of Streptococcus agalactiae LMG 15081, version 2.01: 5 reactions and 5 genes.

- L-Glutamate 5-semialdehyde -> 1-Pyrroline-5-carboxylate + H2O + H+ in the cytosol. L-Glutamate 5-Semialdehyde Dehydratase (Spontaneous), no gene assigned. Rhea 28237; KEGG R03314; MetaNetX MNXR99897.
- L-arginine + Glycine <-> guanidinoacetic acid + Ornithine in the cytosol. Glycine Amidinotransferase, Cytosolic (EC 2.1.4.1), encoded by SAG0081_RS110940 or fsa [WP_000873297.1] or SAG0081_RS114900. MetaNetX MNXR100312.
- Carbamoyl phosphate + Ornithine <-> L-citrulline + H+ + phosphate in the cytosol. ornithine carbamoyltransferase (EC 2.1.3.3), encoded by 1105272.3.926_21.peg or 1105272.3.965_21.peg. MetaNetX MNXR51003.
- H+ + Ornithine -> CO2 + Putrescine in the cytosol. Ornithine Decarboxylase (EC 4.1.1.17), no gene assigned. Rhea 22967; KEGG R00670; MetaNetX MNXR102209.
- S-Adenosylmethioninamine + Putrescine -> 5-Methylthioadenosine + H+ + Spermidine in the cytosol. Spermidine Synthase (EC 2.5.1.16), no gene assigned. KEGG R01920; MetaNetX MNXR95860.

Genes: SAG0081_RS110940, fsa, SAG0081_RS114900, 1105272.3.926_21.peg, 1105272.3.965_21.peg

Subsystem: Urea cycle